One subsystem of 2047.689 (emmamglass/PATHGENN), a genome-scale metabolic model of Rothia dentocariosa: 3 reactions and 3 genes.
The model file names no subsystems; reactions are grouped by the subsystem or pathway that their identifiers have in BiGG, VMH, KEGG or MetaCyc, so a group may be only a fragment of its pathway.
The model names genes by KEGG entries, such as mgi:Mflv_2468. These are probably homologs, not this organism's own genes.

- 1,4-Androstadiene-3,17-dione + NADH + O2 + H+ -> 9alpha-Hydroxyandrosta-1,4-diene-3,17-dione + H2O + NAD in the cytosol. Androsta-1,4-Diene-3,17-Dione,Nadh:Oxygen Oxidoreductase (9Alpha-Hydroxylating) (EC 1.14.13.142), encoded by mgi:Mflv_2468.
- 5-Androstene-3,17-dione <-> Androstenedione in the cytosol. 5-androstene-3,17-dione delta5-delta4-isomerase (EC 5.3.3.1), encoded by bstl:BBJ41_27575.
- Cholesterol + NAD <-> Cholestenone + NADH + H+ in the cytosol. Cholesterol:Nad+ 3-Oxidoreductase (EC 1.1.1.145, 5.3.3.1), encoded by mle:ML1942.

Subsystem: Steroid degradation